One subsystem of v4.1.2 (Halion1/dFBA-Y.lipo), a genome-scale metabolic model of Yarrowia lipolytica: 29 reactions and 17 genes.

reaction | equation | compartment | EC | gene rule | PMID
5-formethyltetrahydrofolate cyclo-ligase | 5-formyltetrahydrofolic acid + ATP → 5,10-methenyl-THF + ADP + phosphate | cytoplasm | 6.3.3.2 | YALI0D01309g | -
methenyltetrahydrofolate cyclohydrolase | 5,10-methenyl-THF + H2O ⇌ 10-formyl-THF + H+ | cytoplasm | 1.5.1.5, 3.5.4.9, 6.3.4.3 | YALI0E01056g or YALI0F30745g | -
formate-tetrahydrofolate ligase | ATP + formate + THF ⇌ 10-formyl-THF + ADP + phosphate | cytoplasm | 1.5.1.5, 3.5.4.9, 6.3.4.3 | YALI0E01056g or YALI0F30745g | 10871621, 1916088, 8852837
glycinamide ribotide transformylase | 10-formyl-THF + 5-phospho-ribosyl-glycineamide → 5'-phosphoribosyl-N-formylglycineamide + H+ + THF | cytoplasm | 2.1.2.2 | YALI0D03069g | -
glycine hydroxymethyltransferase | L-serine + THF ⇌ 5,10-methylenetetrahydrofolate + H2O + L-glycine | cytoplasm | 2.1.2.1 | YALI0D22484g or YALI0E16346g | 8852837
5,10-methylenetetrahydrofolate reductase (NADPH) | 5,10-methylenetetrahydrofolate + 2 H+ + NADPH → 5-methyltetrahydrofolate + NADP(+) | cytoplasm | 1.5.1.20 | YALI0B00572g or YALI0B14465g | 21623372
methylenetetrahydrofolate dehydrogenase (NADP) | 5,10-methylenetetrahydrofolate + NADP(+) ⇌ 5,10-methenyl-THF + NADPH | cytoplasm | 1.5.1.5, 3.5.4.9, 6.3.4.3 | YALI0E01056g or YALI0F30745g | -
empty | 5,10-methenyl-THF + 5-phospho-ribosyl-glycineamide + H2O → 5'-phosphoribosyl-N-formylglycineamide + 2 H+ + THF | cytoplasm | 2.1.2.2 | YALI0D03069g | -
phosphoribosylaminoimidazolecarboxamide formyltransferase | 10-formyl-THF + AICAR ⇌ phosphoribosyl-formamido-carboxamide + THF | cytoplasm | 2.1.2.3, 3.5.4.10 | YALI0D24409g | -
inosine monophosphate cyclohydrolase | phosphoribosyl-formamido-carboxamide ⇌ H2O + IMP | cytoplasm | 2.1.2.3, 3.5.4.10 | YALI0D24409g | -
dihydrofolate:NADP+ oxidoreductase | dihydrofolic acid + NADP(+) → H+ + NADPH + THF | cytoplasm | 1.5.1.3 | YALI0C12771g | -
methylenetetrahydrofolate dehydrogenase (NAD) | 5,10-methylenetetrahydrofolate + NAD → 5,10-methenyl-THF + NADH | cytoplasm | 1.5.1.15 | YALI0B12078g | -
thymidylate synthase | 5,10-methylenetetrahydrofolate + dUMP → dihydrofolic acid + dTMP | cytoplasm | 2.1.1.45 | YALI0C10901g | -
dihydrofolate reductase | dihydrofolic acid + H+ + NADPH → NADP(+) + THF | cytoplasm | 1.5.1.3 | YALI0C12771g | -
dihydrofolate reductase | dihydrofolic acid + H+ + NADPH → NADP(+) + THF | mitochondrion | 1.5.1.3 | YALI0C12771g | -
methylenetetrahydrofolate dehydrogenase (NADP) | 5,10-methylenetetrahydrofolate + NADP(+) ⇌ 5,10-methenyl-THF + NADPH | mitochondrion | 1.5.1.5, 3.5.4.9, 6.3.4.3 | YALI0E01056g or YALI0F30745g | 10871621, 1916088, 8852837
methenyltetrahydrifikate cyclohydrolase | 5,10-methenyl-THF + H2O ⇌ 10-formyl-THF + H+ | mitochondrion | 1.5.1.5, 3.5.4.9, 6.3.4.3 | YALI0E01056g or YALI0F30745g | -
formate-tetrahydrofolate ligase | ATP + THF + formate ⇌ 10-formyl-THF + ADP + phosphate | mitochondrion | 1.5.1.5, 3.5.4.9, 6.3.4.3 | YALI0E01056g or YALI0F30745g | 10871621, 1916088, 8852837
methionyl-tRNA formyltransferase | 10-formyl-THF + Met-tRNA(Met) → fMet-tRNA(fMet) + H+ + THF | mitochondrion | 2.1.2.9 | YALI0F06820g | -
glycine cleavage system | L-glycine + NAD + THF → 5,10-methylenetetrahydrofolate + ammonium + carbon dioxide + NADH | mitochondrion | 1.4.4.2, 1.8.1.4, 2.1.2.10 | YALI0E00242g and YALI0F02849g and YALI0D20768g and YALI0A09856g | -
glycine hydroxymethyltransferase | L-serine + THF ⇌ 5,10-methylenetetrahydrofolate + H2O + L-glycine | mitochondrion | 2.1.2.1 | YALI0D22484g or YALI0E16346g | 22672422, 8852837
glycine-cleavage complex (lipoamide) | H+ + L-glycine + lipoamide → carbon dioxide + S(8)-aminomethyldihydrolipoamide | mitochondrion | 1.4.4.2, 1.8.1.4, 2.1.2.10 | YALI0E00242g and YALI0F02849g and YALI0D20768g and YALI0A09856g | -
glycine-cleavage system (lipoamide) | S(8)-aminomethyldihydrolipoamide + THF → 5,10-methylenetetrahydrofolate + ammonium + dihydrolipoamide | mitochondrion | 1.4.4.2, 1.8.1.4, 2.1.2.10 | YALI0E00242g and YALI0F02849g and YALI0D20768g and YALI0A09856g | -
glycine-cleavage complex (lipoamide) | dihydrolipoamide + NAD → H+ + lipoamide + NADH | mitochondrion | 1.2.4.2, 1.4.4.2, 1.8.1.4, 2.1.2.10, 2.3.1.61 | YALI0E00242g and YALI0F02849g and YALI0D20768g and YALI0A09856g | -
glycine-cleavage complex (lipoylprotein) | H+ + L-glycine + lipoylprotein → carbon dioxide + S(8)-aminomethyldihydrolipoylprotein | mitochondrion | 1.4.4.2, 1.8.1.4, 2.1.2.10 | YALI0E00242g and YALI0F02849g and YALI0D20768g and YALI0A09856g | -
glycine-cleavage complex (lipoylprotein) | S(8)-aminomethyldihydrolipoylprotein + THF → 5,10-methylenetetrahydrofolate + ammonium + dihydrolipoylprotein | mitochondrion | 1.4.4.2, 1.8.1.4, 2.1.2.10 | YALI0E00242g and YALI0F02849g and YALI0D20768g and YALI0A09856g | -
glycine-cleavage complex (lipoylprotein) | dihydrolipoylprotein + NAD → H+ + lipoylprotein + NADH | mitochondrion | 1.4.4.2, 1.8.1.4, 2.1.2.10 | YALI0E00242g and YALI0F02849g and YALI0D20768g and YALI0A09856g | -
tetrahydrofolate aminomethyltransferase | 5,10-methenyl-THF + H2O → 5-formyltetrahydrofolic acid + H+ | mitochondrion | 1.4.4.2, 1.8.1.4, 2.1.2.10 | YALI0E00242g and YALI0F02849g and YALI0D20768g and YALI0A09856g | -
dihydrofolate:NADP+ oxidoreductase | dihydrofolic acid + NADP(+) → H+ + NADPH + THF | mitochondrion | 1.5.1.3 | YALI0C12771g | -

Genes: YALI0B00572g, YALI0B14465g, YALI0D01309g, YALI0C12771g, YALI0E01056g, YALI0F30745g, YALI0D03069g, YALI0E00242g, YALI0F02849g, YALI0D20768g, YALI0A09856g, YALI0D22484g, YALI0E16346g, YALI0D24409g, YALI0F06820g, YALI0B12078g, YALI0C10901g

Subsystem: One carbon pool by folate